AGORA2 Escherichia coli KTE142: Terpenoid backbone biosynthesis
Organism: Escherichia coli KTE142
20 reactions and 16 genes.

1. 1-deoxy-D-xylulose 5-phosphate synthase (DXPS), EC 4.1.3.37
   Glyceraldehyde 3-phosphate + H+ + Pyruvate → CO2 + 1-deoxy-D-xylulose 5-phosphate  (cytosol)
   Genes: 1182722.3.4363.peg
   MetaNetX MNXR55306

2. 1-deoxy-D-xylulose reductoisomerase, reversible (DXPRIr), EC 1.1.1.267
   1-deoxy-D-xylulose 5-phosphate + H+ + NADPH ⇌ 2-C-methyl-D-erythritol 4-phosphate + NADP+  (cytosol)
   Genes: A1YU_RS02050 or WP_001570702.1
   MetaNetX MNXR1818

3. 2-C-methyl-D-erythritol 4-phosphate cytidylyltransferase (MEPCT), EC 2.7.7.60
   2-C-methyl-D-erythritol 4-phosphate + CTP + H+ → 4-(cytidine 5-diphospho)-2-C-methyl-D-erythritol + Diphosphate  (cytosol)
   Genes: A1YU_RS11435 or WP_000246138.1
   MetaNetX MNXR69431

4. 4-(cytidine 5-diphospho)-2-C-methyl-D-erythritol kinase (CDPMEK), EC 2.7.1.148
   4-(cytidine 5-diphospho)-2-C-methyl-D-erythritol + ATP → 2-phospho-4-(cytidine 5-diphospho)-2-C-methyl-D-erythritol + ADP + H+  (cytosol)
   Genes: A1YU_RS19170
   MetaNetX MNXR1102

5. 2-C-methyl-D-erythritol 2,4-cyclodiphosphate synthase (MECDPS), EC 4.6.1.12
   2-phospho-4-(cytidine 5-diphospho)-2-C-methyl-D-erythritol → 2-C-methyl-D-erythritol 2,4-cyclodiphosphate + CMP  (cytosol)
   Genes: A1YU_RS11440 or WP_001219242.1
   MetaNetX MNXR3474

6. 2C-methyl-D-erythritol 2,4 cyclodiphosphate dehydratase (MECDPDH2), EC 1.17.7.1
   2-C-methyl-D-erythritol 2,4-cyclodiphosphate + NADH → 1-hydroxy-2-methyl-2-(E)-butenyl 4-diphosphate + H2O + NAD+  (cytosol)
   Genes: A1YU_RS12445
   MetaNetX MNXR55700

7. 1-hydroxy-2-methyl-2-(E)-butenyl 4-diphosphate reductase (dmpp) (DMPPS), EC 1.17.1.2
   1-hydroxy-2-methyl-2-(E)-butenyl 4-diphosphate + H+ + NADH → Dimethylallyl diphosphate + H2O + NAD+  (cytosol)
   Genes: WP_001166395.1 or A1YU_RS02835
   MetaNetX MNXR68731

8. Dimethylallyl-diphosphate:aspulvinone-E dimethylallyltransferase (DMADPMAT)
   Aspulvinone E + 2 Dimethylallyl diphosphate ⇌ Aspulvinone H + 2 Diphosphate  (cytosol)
   Genes: A1YU_RS04690

9. 4-hydroxy-3-methylbut-2-enyl diphosphate reductase (NADP), reversible (DMPPS2r), EC 1.17.1.2
   1-hydroxy-2-methyl-2-(E)-butenyl 4-diphosphate + H+ + NADPH ⇌ Dimethylallyl diphosphate + H2O + NADP+  (cytosol)
   Genes: A1YU_RS02835 or WP_001166395.1
   MetaNetX MNXR71767

10. dimethylallyl-diphosphate:leachianone-G 2-dimethylallyltransferase (LCNGDMAT)
   Dimethylallyl diphosphate + Leachianone G ⇌ Diphosphate + Sophoraflavanone G  (cytosol)
   Genes: A1YU_RS04055

11. dimethylallyl-diphosphate:naringenin 8-dimethylallyltransferase (NGNDMAT)
   Dimethylallyl diphosphate + Naringenin ⇌ Flavaprenin + Diphosphate  (cytosol)
   Genes: A1YU_RS05255

12. 1-hydroxy-2-methyl-2-(E)-butenyl 4-diphosphate reductase (ipdp) (IPDPS), EC 1.17.1.2
   1-hydroxy-2-methyl-2-(E)-butenyl 4-diphosphate + H+ + NADH → H2O + Isopentenyl diphosphate + NAD+  (cytosol)
   Genes: A1YU_RS02835 or WP_001166395.1
   MetaNetX MNXR55660

13. geranylgeranyltranstransferase (GGTT), EC 2.5.1.81
   2-trans,6-trans,10-trans-geranylgeranyl diphosphate(3-) + Isopentenyl diphosphate → all-trans-Pentaprenyl diphosphate + Diphosphate  (cytosol)
   Genes: A1YU_RS09160
   MetaNetX MNXR71442

14. trans-pentaprenyltranstransferase (PPTT), EC 2.5.1.90
   Isopentenyl diphosphate + all-trans-Pentaprenyl diphosphate → all-trans-Hexaprenyl diphosphate + Diphosphate  (cytosol)
   Genes: A1YU_RS09160
   MetaNetX MNXR74519

15. trans-hexaprenyltranstransferase (HEXTT), EC 2.5.1.30
   all-trans-Hexaprenyl diphosphate + Isopentenyl diphosphate → all-trans-Heptaprenyl diphosphate + Diphosphate  (cytosol)
   Genes: A1YU_RS09160
   MetaNetX MNXR69238

16. all-trans-Heptaprenyltransferase (HETT), EC 2.5.1.90
   all-trans-Heptaprenyl diphosphate + Isopentenyl diphosphate → all-trans-Octaprenyl diphosphate + Diphosphate  (cytosol)
   Genes: A1YU_RS09160
   MetaNetX MNXR74518

17. prenyl transferase (PREN), EC 2.5.1.30
   Farnesyl diphosphate + 4 Isopentenyl diphosphate → all-trans-Heptaprenyl diphosphate + 4 Diphosphate  (cytosol)

18. isopentenyl-diphosphateNAD(P)+ oxidoreductase (IPDPS2), EC 1.17.1.2
   1-hydroxy-2-methyl-2-(E)-butenyl 4-diphosphate + H+ + NADPH → H2O + Isopentenyl diphosphate + NADP+  (cytosol)
   Genes: WP_001166395.1 or A1YU_RS02835
   MetaNetX MNXR57060

19. S-prenyl-L-cysteine:oxygen oxidoreductase (PCYSOR)
   H2O + O2 + Prenyl-L-cysteine → L-cysteine + Hydrogen peroxide + Prenal  (cytosol)
   Genes: WP_001295196.1

20. solanesyl-diphosphate:4-hydroxybenzoate nonaprenyltransferase (SDPNPT)
   4-hydroxybenzoate + all-trans-Nonaprenyl diphosphate; solanesyl diphosphate ⇌ Nonaprenyl-4-hydroxybenzoate + Diphosphate  (cytosol)
   Genes: A1YU_RS04690